Phenylalanine, tyrosine and tryptophan biosynthesis - Candidatus Bathyarchaeota archaeon BA1
KEGG pathway barc00400
Organism: Candidatus Bathyarchaeota archaeon BA1 (Prokaryotes > Archaea > Bathyarchaeota > unclassified Bathyarchaeota)
The steps and any description are KEGG's general ones. This genome's genes are matched to them by orthology.
Only part of this genome's gene assignments is listed here.
Class: Metabolism > Amino acid metabolism

[Reactions]
* Indoleglycerol phosphate <=> L-Tryptophan. L-Serine + Indoleglycerol phosphate <=> L-Tryptophan + D-Glyceraldehyde 3-phosphate + H2O (R02722, EC 4.2.1.20). Catalysed by tryptophan synthase beta chain: trpB1_1 (AOA65_0670), trpB1_3 (AOA65_2385).
* Indoleglycerol phosphate <=> Indole. Indoleglycerol phosphate <=> Indole + D-Glyceraldehyde 3-phosphate (R02340, EC 4.2.1.20). Catalysed by tryptophan synthase beta chain: trpB1_1, trpB1_3.
* Indole => L-Tryptophan. L-Serine + Indole <=> L-Tryptophan + H2O (R00674, EC 4.2.1.20). Catalysed by tryptophan synthase beta chain: trpB1_1, trpB1_3.
